One subsystem of AGORA2 Staphylococcus aureus subsp aureus str JKD6008, a genome-scale metabolic model of Staphylococcus aureus subsp aureus str JKD6008, version 2.01: 23 reactions and 14 genes.

reaction | equation | compartment | EC | gene rule | PMID
Carbamoyl-Phosphate Synthase (Glutamine-Hydrolysing) | 2 ATP + L-glutamine + H2O + Bicarbonate -> 2 ADP + Carbamoyl phosphate + L-glutamate + 2 H+ + phosphate | cytosol | 6.3.5.5 | 546342.4.1223_4.peg or 546342.4.1224_1.peg | -
aspartate carbamoyltransferase | L-aspartate + Carbamoyl phosphate -> N-Carbamoyl-L-aspartate + H+ + phosphate | cytosol | 2.1.3.2 | 546342.4.1221_5.peg | -
Dihydroorotase | (S)-dihydroorotate + H2O <-> N-Carbamoyl-L-aspartate + H+ | cytosol | 3.5.2.3 | 546342.4.1222_6.peg | -
CTP Synthase (Glutamine) | ATP + L-glutamine + H2O + UTP -> ADP + CTP + L-glutamate + 2 H+ + phosphate | cytosol | 6.3.4.2 | 546342.4.2274_19.peg | -
dihydoorotic acid dehydrogenase (quinone8) | (S)-dihydroorotate + Ubiquinone-8 -> Orotate + Ubiquinol-8 | cytosol | 1.3.5.2 | 546342.4.2789_12.peg | -
Orotidine-5-phosphate pyrophosphate phosphoribosyltransferase | Orotate + 5-Phospho-alpha-D-ribose 1-diphosphate -> Orotidine 5-phosphate + Diphosphate | cytosol | 2.4.2.10 | 546342.4.1226_13.peg | -
Orotidine-5-Phosphate Decarboxylase | H+ + Orotidine 5-phosphate -> CO2 + UMP | cytosol | 4.1.1.23 | 546342.4.1225_14.peg | -
dihydroorotic acid (menaquinone-8) | (S)-dihydroorotate + Menaquinone 8 -> Menaquinol 8 + Orotate | cytosol | 1.3.5.2 | 546342.4.2789_12.peg | -
Uridine Kinase (ATP:Uridine) | ATP + Uridine -> ADP + H+ + UMP | cytosol | 2.7.1.213, 2.7.1.48 | SAA6008_RS08350 | -
cytidine kinase (dCTP:Cytidine) | Cytidine + dCTP -> CMP + dCDP + H+ | cytosol | 2.7.1.48 | SAA6008_RS08350 | -
cytidine kinase (dUTP:Cytidine) | Cytidine + dUTP -> CMP + dUDP + H+ | cytosol | 2.7.1.48 | SAA6008_RS08350 | -
cytidine kinase (dATP:Cytidine) | Cytidine + dATP -> CMP + dADP + H+ | cytosol | 2.7.1.48 | SAA6008_RS08350 | -
cytidine kinase (dGTP:Cytidine) | Cytidine + dGTP -> CMP + dGDP + H+ | cytosol | 2.7.1.48 | SAA6008_RS08350 | -
cytidine kinase (dTTP:Cytidine) | Cytidine + dTTP -> CMP + dTDP + H+ | cytosol | 2.7.1.48 | SAA6008_RS08350 | -
uridine kinase (GTP:Uridine) | GTP + Uridine -> GDP + H+ + UMP | cytosol | 2.7.1.48 | SAA6008_RS08350 | -
uridine kinase (ITP:Uridine) | ITP(3-) + Uridine -> H+ + IDP(3-) + UMP | cytosol | 2.7.1.48 | SAA6008_RS08350 | -
uridine kinase (UTP:Uridine) | Uridine + UTP -> H+ + UDP + UMP | cytosol | 2.7.1.48 | SAA6008_RS08350 | -
uridine kinase (dCTP:Uridine) | dCTP + Uridine -> dCDP + H+ + UMP | cytosol | 2.7.1.48 | SAA6008_RS08350 | -
uridine kinase (dUTP:Uridine) | dUTP + Uridine -> dUDP + H+ + UMP | cytosol | 2.7.1.48 | SAA6008_RS08350 | -
uridine kinase (dATP:Uridine) | dATP + Uridine -> dADP + H+ + UMP | cytosol | 2.7.1.48 | SAA6008_RS08350 | -
uridine kinase (dGTP:Uridine) | dGTP + Uridine -> dGDP + H+ + UMP | cytosol | 2.7.1.48 | SAA6008_RS08350 | -
uridine kinase (dTTP:Uridine) | dTTP + Uridine -> dTDP + H+ + UMP | cytosol | 2.7.1.48 | SAA6008_RS08350 | -
yUMP synthetase | alpha-D-Ribose 5-phosphate + uracil <-> H2O + Pseudouridine 5-phosphate | cytosol | 4.2.1.70 | (SAA6008_RS12335 and SAA6008_RS06480) or (SAA6008_RS09130 and unknown gene and SAA6008_RS06090 and unknown genes and SAA6008_RS07755) | -

Genes: 546342.4.1221_5.peg, 546342.4.1223_4.peg, 546342.4.1224_1.peg, 546342.4.2274_19.peg, 546342.4.2789_12.peg, 546342.4.1222_6.peg, 546342.4.1225_14.peg, 546342.4.1226_13.peg, SAA6008_RS08350, SAA6008_RS12335, SAA6008_RS06480, SAA6008_RS09130, SAA6008_RS06090, SAA6008_RS07755

Subsystem: Pyrimidine synthesis